Aminoacyl-tRNA biosynthesis in an organism or community that the file does not name
Subsystem of model_pulcherrima_curado (saranicolesousa/S4WC), a genome-scale metabolic model of an organism or community that the file does not name. It holds 19 reactions and 20 genes.
The model file names no subsystems; reactions are grouped by the subsystem or pathway that their identifiers have in BiGG, VMH, KEGG or MetaCyc, so a group may be only a fragment of its pathway.

1. L-Tyrosine:tRNA(Tyr) ligase (AMP-forming) (6.1.1.1)
   ATP(4-) + TRNA(Tyr) + L-tyrosine zwitterion -> AMP(2-) + diphosphate(3-) + Tyr-tRNA(Tyr)  (cytosol)
   Genes: QBM89063.1

2. L-Methionine:tRNAMet ligase (AMP-forming) (6.1.1.10)
   ATP(4-) + L-methionine zwitterion + TRNA(Met) -> AMP(2-) + Met-tRNA(Met) + diphosphate(3-)  (cytosol)
   Genes: QBM85448.1

3. L-Serine:tRNA(Ser) ligase (AMP-forming) (6.1.1.11)
   ATP(4-) + L-serine zwitterion + TRNA(Ser) -> AMP(2-) + diphosphate(3-) + Ser-tRNA(Ser)  (cytosol)
   Genes: QBM86412.1

4. L-Aspartate:tRNA(Asp) ligase (AMP-forming) (6.1.1.12|6.1.1.23)
   L-aspartate + ATP(4-) + TRNA(Asp) -> AMP(2-) + Asp-tRNA(Asp) + diphosphate(3-)  (cytosol)
   Genes: QBM86430.1 or QBM88003.1

5. glycine:tRNA(Gly) ligase (AMP-forming) (6.1.1.14)
   ATP(4-) + glycine zwitterion + TRNA(Gly) -> AMP(2-) + Gly-tRNA(Gly) + diphosphate(3-)  (cytosol)
   Genes: QBM86148.1

6. L-proline:tRNA(Pro) ligase (AMP-forming) (6.1.1.15)
   ATP(4-) + L-proline zwitterion + TRNA(Pro) -> AMP(2-) + diphosphate(3-) + Pro-tRNA(Pro)  (cytosol)
   Genes: QBM87415.1

7. L-Cysteine:tRNA(Cys) ligase (AMP-forming) (6.1.1.16)
   ATP(4-) + L-cysteine zwitterion + TRNA(Cys) -> AMP(2-) + Cys-tRNA(Cys) + diphosphate(3-)  (cytosol)
   Genes: QBM88614.1

8. L-Glutamine:tRNA(Gln) ligase (AMP-forming) (6.1.1.18)
   ATP(4-) + L-glutamine zwitterion + TRNA(Gln) -> AMP(2-) + Gln-tRNA(Gln) + diphosphate(3-)  (cytosol)
   Genes: QBM87750.1

9. L-Arginine:tRNA(Arg) ligase (AMP-forming) (6.1.1.19)
   L-argininium + ATP(4-) + TRNA(Arg) -> AMP(2-) + Arg-tRNA(Arg) + diphosphate(3-)  (cytosol)
   Genes: QBM89214.1

10. L-Tryptophan -tRNA(Trp) ligase (AMP-forming) (6.1.1.2)
   ATP(4-) + TRNA(Trp) + L-tryptophan zwitterion -> AMP(2-) + diphosphate(3-) + Trp-tRNA(Trp)  (cytosol)
   Genes: QBM89131.1

11. L-Phenylalanine:tRNA(Ala) ligase (AMP-forming) (6.1.1.20)
   ATP(4-) + L-phenylalanine zwitterion + TRNA(Phe) -> AMP(2-) + Phe-tRNA(Phe) + diphosphate(3-)  (cytosol)
   Genes: QBM88922.1

12. L-Histidine:tRNA(His) ligase (AMP-forming) (6.1.1.21)
   ATP(4-) + L-histidine zwitterion + TRNA(His) -> AMP(2-) + His-tRNA(His) + diphosphate(3-)  (cytosol)
   Genes: QBM85555.1

13. L-Asparagine:tRNA(Asn) ligase (AMP-forming) (6.1.1.22)
   L-asparagine zwitterion + ATP(4-) + TRNA(Asn) -> AMP(2-) + Asn-tRNA(Asn) + diphosphate(3-)  (cytosol)
   Genes: QBM87413.1

14. L-Threonine:tRNA(Thr) ligase (AMP-forming) (6.1.1.3)
   ATP(4-) + L-threonine zwitterion + TRNA(Thr) -> AMP(2-) + diphosphate(3-) + Thr-tRNA(Thr)  (cytosol)
   Genes: QBM86951.1

15. L-Leucine:tRNA(Leu) ligase (AMP-forming) (6.1.1.4)
   ATP(4-) + L-leucine zwitterion + TRNA(Leu) -> AMP(2-) + Leu-tRNA(Leu) + diphosphate(3-)  (cytosol)
   Genes: QBM87261.1

16. L-Isoleucine:tRNA(Ile) ligase (AMP-forming) (6.1.1.5)
   ATP(4-) + L-isoleucine zwitterion + TRNA(Ile) -> AMP(2-) + Ile-tRNA(Ile) + diphosphate(3-)  (cytosol)
   Genes: QBM90495.1

17. L-lysine:tRNALys ligase (AMP-forming) (6.1.1.6)
   ATP(4-) + L-lysinium + TRNA(Lys) -> AMP(2-) + Lys-tRNA(Lys) + diphosphate(3-)  (cytosol)
   Genes: QBM89157.1

18. L-Alanine:tRNA(Ala) ligase (AMP-forming) (6.1.1.7)
   L-alanine zwitterion + ATP(4-) + TRNA(Ala) -> Ala-tRNA(Ala) + AMP(2-) + diphosphate(3-)  (cytosol)
   Genes: QBM89052.1

19. L-Valine:tRNAVal ligase (AMP-forming) (6.1.1.9)
   ATP(4-) + TRNA(Val) + L-valine zwitterion -> AMP(2-) + diphosphate(3-) + Val-tRNA(Val)  (cytosol)
   Genes: QBM88101.1

Genes: QBM89063.1, QBM85448.1, QBM86412.1, QBM86430.1, QBM88003.1, QBM86148.1, QBM87415.1, QBM88614.1, QBM87750.1, QBM89214.1, QBM89131.1, QBM88922.1, QBM85555.1, QBM87413.1, QBM86951.1, QBM87261.1, QBM90495.1, QBM89157.1, QBM89052.1, QBM88101.1